One subsystem of 1496.5705.PATRIC.KEGGprot.bhi (csbl/cdifficile_diet_interactions), a genome-scale metabolic model of an organism or community that the file does not name: 3 reactions and 2 genes.
The model file names no subsystems; reactions are grouped by the subsystem or pathway that their identifiers have in BiGG, VMH, KEGG or MetaCyc, so a group may be only a fragment of its pathway.
Gene identifiers with a prefix, such as psuu:Psuf_018500, appear to be sequence matches in KEGG and can belong to other species.

reaction | equation | compartment | EC | gene rule | PMID
4-fluoromuconolactone lyase (decyclizing) | 4-Fluoromuconolactone => 3-Fluoro-cis,cis-muconate + H+ | cytosol | 5.5.1.1 | psuu:Psuf_018500 | -
5-fluoromuconolactone lactonohydrolase | 5-Fluoromuconolactone + H2O <=> F- + 2 H+ + Maleylacetate | cytosol | 3.1.1.45 | pla:Plav_2252 | -
4-fluoromuconolactone lactonohydrolase | H2O + 4-Fluoromuconolactone <=> 2 H+ + F- + Maleylacetate | cytosol | 3.1.1.45 | pla:Plav_2252 | -

Genes: psuu:Psuf_018500, pla:Plav_2252

Subsystem: Fluorobenzoate degradation